tetrapyrrole biosynthesis I (from glutamate) in Pseudomonas putida KT2440
Subsystem of Generated from BioCyc Pathway/Genome Database (SystemsBioinformatics/pub-data), a genome-scale metabolic model of Pseudomonas putida KT2440. It holds 6 reactions and 7 genes.
The model file names no subsystems; reactions are grouped by the subsystem or pathway that their identifiers have in BiGG, VMH, KEGG or MetaCyc, so a group may be only a fragment of its pathway.

1. GLUTRNAREDUCT-RXN, EC 1.2.1.70
   an L-glutamyl-[tRNAGlu] + NADPH + H+ → (S)-4-amino-5-oxopentanoate + a tRNAglu + NADP+  (CCO-CYTOSOL)
   Genes: PP_0732
   Note: BIOCYC: GLUTRNAREDUCT-RXN

2. Glutamate--tRNA ligase (GLURS-RXN), EC 6.1.1.17
   a tRNAglu + ATP + L-glutamate → an L-glutamyl-[tRNAGlu] + AMP + diphosphate  (CCO-CYTOSOL)
   Genes: PP_1977
   Note: BIOCYC: GLURS-RXN

3. (S)-4-Amino-5-oxopentanoate 4,5-aminomutase (GSAAMINOTRANS-RXN), EC 5.4.3.8
   (S)-4-amino-5-oxopentanoate → 5-aminolevulinate  (CCO-CYTOSOL)
   Genes: PP_4784
   Note: BIOCYC: GSAAMINOTRANS-RXN

4. 5-Aminolevulinate hydro-lyase(adding 5-aminolevulinate and (PORPHOBILSYNTH-RXN), EC 4.2.1.24
   2 5-aminolevulinate → porphobilinogen + H+ + 2 H2O  (CCO-CYTOSOL)
   Genes: (PP_2913) or (PP_3322)
   Note: BIOCYC: PORPHOBILSYNTH-RXN

5. Porphobilinogen ammonia-lyase (polymerizing) (OHMETHYLBILANESYN-RXN), EC 2.5.1.61
   4 porphobilinogen + H2O → preuroporphyrinogen + 4 ammonium  (CCO-CYTOSOL)
   Genes: PP_0186
   Note: BIOCYC: OHMETHYLBILANESYN-RXN

6. Hydroxymethylbilane hydro-lyase(cyclizing) (UROGENIIISYN-RXN), EC 4.2.1.75
   preuroporphyrinogen → uroporphyrinogen-III + H2O  (CCO-CYTOSOL)
   Genes: PP_0187
   Note: BIOCYC: UROGENIIISYN-RXN